570508.6 (emmamglass/Bacterial_Pathogens_GENRE_Database): Phenylalanine metabolism
Organism: Helicobacter pylori P12
7 reactions and 7 genes.
The model file names no subsystems; reactions are grouped by the subsystem or pathway that their identifiers have in BiGG, VMH, KEGG or MetaCyc, so a group may be only a fragment of its pathway.
Gene identifiers with a prefix, such as hpp:HPP12_0940, appear to be sequence matches in KEGG and can belong to other species.

1. D-phenylalanine:(acceptor) oxidoreductase (deaminating), EC 1.4.99.1
   D-Phenylalanine + H2O + A <=> Phenylpyruvate + NH3 + AH2  (cytosol)
   Genes: hpp:HPP12_0940

2. Phenylalanine Transaminase, EC 2.6.1.1, 2.6.1.5, 2.6.1.57
   L-Glutamate + Phenylpyruvate <=> 2-Oxoglutarate + L-Phenylalanine  (cytosol)
   Genes: hpp:HPP12_0685

3. 2-hydroxy-6-ketononotrienedioate hydrolase, EC 3.7.1.-, 3.7.1.14
   2-Hydroxy-6-ketononatrienedioate + H2O => H+ + Fumarate + Oxopent-4-enoate  (cytosol)
   Genes: crx:CRECT_1183

4. 2-oxopent-4-enoate hydratase, EC 4.2.1.80
   Oxopent-4-enoate + H2O <=> 4-Hydroxy-2-oxovalerate  (cytosol)
   Genes: ebw:BWG_0239

5. 2-Hydroxy-6-Oxonona-2,4-Diene-1,9-Dioate Succinylhydrolase, EC 3.7.1.-, 3.7.1.14
   2-Hydroxy-6-oxonona-2,4-diene-1,9-dioate + H2O => Succinate + H+ + Oxopent-4-enoate  (cytosol)
   Genes: crx:CRECT_1183

6. 2-phenylacetamide amidohydrolase, EC 3.5.1.4
   2-Phenylacetamide + H2O + H+ <=> NH3 + PACT  (cytosol)
   Genes: hpa:HPAG1_0296

7. Phenylacetate-Coa Ligase, EC 6.2.1.30
   PACT + ATP + CoA => Phenylacetyl-CoA + PPi + AMP + 2 H+  (cytosol)
   Genes: dwd:DSCW_47150 or dalk:DSCA_28400

Genes: hpp:HPP12_0940, dwd:DSCW_47150, dalk:DSCA_28400, ebw:BWG_0239, crx:CRECT_1183, hpa:HPAG1_0296, hpp:HPP12_0685